AGORA2 Escherichia coli O104 H4 str ON2011: Sphingolipid metabolism
Organism: Escherichia coli O104 H4 str ON2011
13 reactions and 7 genes.

reaction | equation | compartment | EC | gene rule | PMID
N-Acetyl-D-galactosaminyl-(N-acetylneuraminyl)-D-galactosyl-D-glucosylceramide Hydrolase | N-Acetyl-D-galactosaminyl-1,4-beta-N-acetylneuraminyl-2,3-alpha-D- galactosyl-1,4-beta-D-glucosylceramide + H2O <=> N-acetylneuraminate + GA2 | cytosol | - | WP_000871517.1 | -
(N-Acetylneuraminyl)-D-galactosyl-D-glucosylceramide hydrolase | beta-D-Galactosyl-1,4-beta-D-glucosylceramide + N-acetylneuraminate <=> alpha-N-acetylneuraminosyl-(2->3)-beta-D-galactosyl-(1->4)-beta-D-glucosylceramide(1-) + H2O | cytosol | - | WP_000871517.1 | -
beta-D-Galactosyl-1,4-beta-D-glucosylceramide galactohydrolase | beta-D-Galactosyl-1,4-beta-D-glucosylceramide + H2O <=> D-Galactose + D-glucosyl-N-acylsphingosine | cytosol | - | O79_RS0115230 | -
beta-D-Galactosyl-1,4-beta-D-glucosylceramide galactohydrolase | beta-D-Galactosyl-1,4-beta-D-glucosylceramide + H2O <=> beta D-Galactose + D-glucosyl-N-acylsphingosine | cytosol | - | O79_RS0115230 | -
Phosphatidate Phosphatase | ceramide 1-phosphate(2-) + H2O => N-acylsphingosine + phosphate | cytosol | 3.1.3.4 | WP_001299673.1 | -
Sphingomyelin Synthase (Homo Sapiens) | N-acylsphingosine + Phosphatidylcholine => diglyceride + sphingomyelin betaine | cytosol | - | WP_000461657.1 | -
Sphingomyelin Phosphodiesterase | H2O + sphingomyelin betaine => choline phosphate(1-) + N-acylsphingosine + H+ | cytosol | 3.1.4.12 | O79_RS0118005 | -
S-Adenosyl-L-Methionine:Phosphodimethylethanolamine N-Methyltransferase | Phosphodimethylethanolamine + S-Adenosyl-L-methionine <=> S-Adenosyl-L-homocysteine + choline phosphate(1-) | cytosol | 2.1.1.103 | WP_000139040.1 | -
S-Adenosyl-L-Methionine:Methylethanolamine Phosphate N-Methyltransferase | N-methylethanolaminium phosphate(1-) + S-Adenosyl-L-methionine <=> Phosphodimethylethanolamine + S-Adenosyl-L-homocysteine + 2 H+ | cytosol | 2.1.1.103 | WP_000139040.1 | -
Phosphatidate Phosphatase | H2O + sphingosine 1-phosphate(1-) => phosphate + sphingosine(1+) | cytosol | 3.1.3.4 | WP_001299673.1 | -
Sialidase, Cytosol (Neu2) | N-acetylneuraminosyl-D-galactosyl-N-acetyl-D-galactosaminyl-(N-acetylneuraminosyl)-D-galactosyl-D-glucosylceramide dianion + H2O => N-acetylneuraminate + ganglioside GM1 | cytosol | - | WP_000871517.1 | -
Serine C-Palmitoyltransferase | H+ + Palmitoyl-CoA (n-C16:0CoA) + L-serine => (2S)-1-hydroxy-3-oxooctadecan-2-aminium + CO2 + CoA | cytosol | 2.3.1.50 | WP_000184831.1 | -
3-Sn-Phosphatidate Phosphohydrolase Sphingolipid Metabolism | H2O + (2S,3R)-2-azaniumyl-3-hydroxyoctadecyl phosphate => phosphate + sphinganine(1+) | cytosol | 3.1.3.4 | WP_001299673.1 | -

Genes: WP_000871517.1, O79_RS0115230, WP_001299673.1, O79_RS0118005, WP_000184831.1, WP_000461657.1, WP_000139040.1